# De Novo Triacylglycerol Biosynthesis TG(20:2(11Z,14Z)/22:5(4Z,7Z,10Z,13Z,16Z)/22:4(7Z,10Z,13Z,16Z)) (SMP0160386, PW162055)

Organism: Bos taurus
Category: Metabolite Pathway / Metabolic
Propagated by homology from SMP0034804

## Description
A triglyceride (TG, triacylglycerol, TAG, or triacylglyceride) is an ester derived from glycerol and three fatty acids. Triglycerides are the main constituents of body fat in humans and other animals, as well as vegetable fat. They are also present in the blood to enable the bidirectional transference of adipose fat and blood glucose from the liver, and are a major component of human skin oils. (Wikipedia) De novo biosynthesis of triglycerides is also known as the phosphatidic acid pathway, and it is mainly associated with the liver and adipose tissue. All membrane-localized enzymes are coloured dark green in the image. First, dihydroxyacetone phosphate (or glycerone phosphate) from glycolysis is used by the cytosolic enzyme glycerol-3-phosphate dehydrogenase [NAD(+)] to synthesize sn-glycerol 3-phosphate. Second, the mitochondrial outer membrane enzyme glycerol-3-phosphate acyltransferase esterifies an acyl-group to the sn-1 position of sn-glycerol 3-phosphate to form 1-acyl-sn-glycerol 3-phosphate (lysophosphatidic acid or LPA). The next three steps are localized to the endoplasmic reticulum membrane. The enzyme 1-acyl-sn-glycerol-3-phosphate acyltransferase converts LPA into phosphatidic acid (1,2-diacyl-sn-glycerol 3-phosphate) by esterifying an acyl-group to the sn-2 position of the glycerol backbone. Next, magnesium-dependent phosphatidate phosphatase catalyzes the conversion of phosphatidic acid into diacylglycerol. Last, the enzyme diacylglycerol O-acyltransferase synthesizes triacylglycerol from diacylglycerol and a fatty acyl-CoA.

## Reactions among these elements
1. Dihydroxyacetone phosphate + NADH => Glycerol 3-phosphate + NAD; catalysed by Glycerol-3-phosphate dehydrogenase [NAD(+)], cytoplasmic (GPD1)
2. Eicosadienoyl-CoA + Glycerol 3-phosphate => Coenzyme A + LysoPA(20:2(11Z,14Z)/0:0); catalysed by Glycerol-3-phosphate acyltransferase (GNPAT)
3. LysoPA(20:2(11Z,14Z)/0:0) + Osbondoyl-CoA => Coenzyme A + PA(20:2(11Z,14Z)/22:5(4Z,7Z,10Z,13Z,16Z)); catalysed by 1-Acyl-sn-glycerol-3-phosphate acyltransferase (AGPAT1)
4. PA(20:2(11Z,14Z)/22:5(4Z,7Z,10Z,13Z,16Z)) + Water => DG(20:2(11Z,14Z)/22:5(4Z,7Z,10Z,13Z,16Z)/0:0) + Phosphate; catalysed by Phosphatidate phosphatase
5. DG(20:2(11Z,14Z)/22:5(4Z,7Z,10Z,13Z,16Z)/0:0) + Adrenoyl-CoA => TG(20:2(11Z,14Z)/22:5(4Z,7Z,10Z,13Z,16Z)/22:4(7Z,10Z,13Z,16Z)) + Coenzyme A; catalysed by Diacylglycerol O-acyltransferase

## Proteins
Glycerol-3-phosphate dehydrogenase [NAD(+)], cytoplasmic (GPD1, Q5EA88)

## Metabolites
Adrenoyl-CoA; Coenzyme A; DG(20:2(11Z,14Z)/22:5(4Z,7Z,10Z,13Z,16Z)/0:0); Dihydroxyacetone phosphate; Eicosadienoyl-CoA; Glycerol 3-phosphate; Hydrogen Ion; LysoPA(20:2(11Z,14Z)/0:0); NAD; NADH; Osbondoyl-CoA; PA(20:2(11Z,14Z)/22:5(4Z,7Z,10Z,13Z,16Z)); Phosphate; TG(20:2(11Z,14Z)/22:5(4Z,7Z,10Z,13Z,16Z)/22:4(7Z,10Z,13Z,16Z)); Water

## References
PMID 16305752, PMID 16276094, PMID 11860120, PMID 19393038, PMID 11827942, PMID 12077321